One subsystem of EMBL GEMs Dietzia alimentaria BP 27 1, a genome-scale metabolic model of Dietzia alimentaria BP 27 1: 4 reactions and 1 gene.
The model file names no subsystems; reactions are grouped by the subsystem or pathway that their identifiers have in BiGG, VMH, KEGG or MetaCyc, so a group may be only a fragment of its pathway.

1. DCPDPS
   Farnesyl diphosphate + 7 Isopentenyl diphosphate -> 7 Diphosphate + (E,E,E,E,E,E,E,Z,Z) Decaprenyl diphosphate  (cytosol)

2. UDPDPS2
   Isopentenyl diphosphate + (E,E,E,E,E,E,E,Z,Z) Decaprenyl diphosphate -> Diphosphate + Undecaprenyl diphosphate  (cytosol)
   Genes: WP_069388953.1

3. Decaprenyl synthase, EC 2.5.1.91
   Farnesyl diphosphate + 7 Isopentenyl diphosphate -> 7 Diphosphate + All trans Decaprenyl diphosphate  (cytosol)

4. Undecaprenyl-diphosphate synthase
   Isopentenyl diphosphate + All trans Decaprenyl diphosphate -> Diphosphate + Undecaprenyl diphosphate  (cytosol)
   Genes: WP_069388953.1

Subsystem: Polyprenyl Metabolism